One subsystem of Phenylobacterium-zucineum (paromita98/RECONSTRUCTION-OF-GENOME-SCALE-METABOLIC-MODEL), a genome-scale metabolic model of Phenylobacterium zucineum: 9 reactions and 5 genes.

- Homocysteine + 5-Methyltetrahydrofolate => L-Methionine + Tetrahydrofolate in the cytosol. 5-Methyltetrahydrofolate:L-homocysteine S-methyltransferase (EC 2.1.1.13), encoded by NC_011144_1_3040373_3036810. KEGG R00946; MetaNetX MNXR101481.
- ATP + Formate + Tetrahydrofolate => ADP + Phosphate + 10-Formyltetrahydrofolate in the cytosol. Formate:tetrahydrofolate ligase (ADP-forming) (EC 6.3.4.3), no gene assigned. KEGG R00943; MetaNetX MNXR99672.
- H2O + 10-Formyltetrahydrofolate => H+ + Formate + Tetrahydrofolate in the cytosol. 10-Formyltetrahydrofolate amidohydrolase (EC 3.5.1.10), encoded by NC_011144_1_1222713_1221886 or NC_011144_1_2751207_2752034. KEGG R00944; MetaNetX MNXR99669.
- H2O + Glycine + 5-10-Methylenetetrahydrofolate <=> L-Serine + Tetrahydrofolate in the cytosol. 5,10-Methylenetetrahydrofolate:glycine hydroxymethyltransferase (EC 2.1.2.1), encoded by NC_011144_1_1880385_1879099. KEGG R00945; MetaNetX MNXR100142.
- L-Serine + H4MPT => H2O + Glycine + 5,10-Methylenetetrahydromethanopterin in the cytosol. 5,10-methylenetetrahydromethanopterin:glycine hydroxymethyltransferase (EC 2.1.2.1), encoded by NC_011144_1_1880385_1879099. Closed in the default model.
- H2O + 5-10-Methenyltetrahydrofolate <=> H+ + 10-Formyltetrahydrofolate in the cytosol. 5,10-Methenyltetrahydrofolate 5-hydrolase(decyclizing) (EC 3.5.4.9), encoded by NC_011144_1_2278064_2277186. KEGG R01655; MetaNetX MNXR101748.
- NADP + 5-10-Methylenetetrahydrofolate <=> NADPH + 5-10-Methenyltetrahydrofolate in the cytosol. 5,10-methylenetetrahydrofolate:NADP+ oxidoreductase (EC 1.5.1.5), encoded by NC_011144_1_2278064_2277186. KEGG R01220; MetaNetX MNXR101749.
- ATP + 5-Formyltetrahydrofolate => ADP + Phosphate + 5-10-Methenyltetrahydrofolate in the cytosol. 5-Formyltetrahydrofolate cyclo-ligase (ADP-forming) (EC 6.3.3.2), no gene assigned. KEGG R02301; MetaNetX MNXR99668.
- 5-Methyltetrahydropteroyltri-L-glutamate + Selenohomocysteine <=> Tetrahydropteroyltri-L-glutamate + Selenomethionine in the cytosol. 5-methyltetrahydropteroyltri-L-glutamate:L-selenohomocysteine Se-methyltransferase (EC 2.1.1.13), encoded by NC_011144_1_3040373_3036810.

Subsystem: folate transformations I